EMBL GEMs Alistipes senegalensis JC50: Reactions with no subsystem
Organism: Alistipes senegalensis JC50
11 reactions and 6 genes.

reaction | equation | compartment | EC | gene rule | PMID
Arsenate reductase (thioredoxin) | Arsenate + Reduced thioredoxin → Arsenite + H2O + Oxidized thioredoxin | cytosol | 1.20.4.4 | - | -
Cysteine transaminase irreversible | L-Glutamate + Mercaptopyruvate → 2-Oxoglutarate + L-Cysteine | cytosol | 2.6.1.3 | - | -
SCYSSL | 2 Reduced glutathione + S-Sulfo-L-cysteine ⇌ L-Cysteine + Oxidized glutathione + H+ + Sulfite | cytosol | - | - | -
Biomass reaction | 0.000215957 10-Formyltetrahydrofolate + 0.497466 L-Alanine + 0.000215957 S-Adenosyl-L-methionine + 0.286451 L-Arginine + 0.233442 L-Asparagine + 0.233442 L-Aspartate + 52.4155 ATP + 0.00504062 Calcium + 0.00504062 Chloride + 0.000557809 CoA + 9.68419e-05 Co2+ + 0.129292 CTP + 0.000686609 Cu2+ + 0.0886878 L-Cysteine + 0.0253397 DATP + 0.0261638 DCTP + 0.0261638 DGTP + 0.0253397 DTTP + 0.000215957 FAD + 0.00650293 Fe2+ + 0.00756142 Fe3+ + 0.254849 L-Glutamine + 0.254849 L-Glutamate + 0.59329 Glycine + 0.208303 GTP + 47.0666 H2O + 0.0917461 L-Histidine + 0.281354 L-Isoleucine + 0.189029 Potassium + 0.436303 L-Leucine + 0.332324 L-Lysine + 0.148832 L-Methionine + 0.00840103 Magnesium + 0.000215957 5,10-Methylenetetrahydrofolate + 0.000669178 Mn2+ + 9.68419e-05 Menaquinol 8 + 0.00177318 NAD+ + 0.000432883 NADP+ + 0.179414 L-Phenylalanine + 0.214074 L-Proline + 0.000215957 Pyridoxal 5'-phosphate + 0.000215957 Riboflavin + 0.208977 L-Serine + 0.004201 Sulfate + 0.000215957 5,6,7,8-Tetrahydrofolate + 0.000215957 Thiamine diphosphate + 0.245675 L-Threonine + 0.0550478 L-Tryptophan + 0.133541 L-Tyrosine + 0.0968419 Undecaprenyl-diphospho-N-acetylmuramoyl-(N-acetylglucosamine)-L-ala-D-glu-meso-2,6-diaminopimeloyl-D-ala-D-ala + 0.139553 UTP + 0.409798 L-Valine + 0.000330231 Zinc → 52.2462 ADP + 52.2462 H+ + 52.242 Phosphate + 0.749462 Diphosphate | cytosol | - | - | -
IMP cyclohydrolase | 5-Formamido-1-(5-phospho-D-ribosyl)imidazole-4-carboxamide → H2O + IMP | cytosol | 3.5.4.10 | WP_019149634.1 | -
Nicotinate phosphoribosyltransferase | Nicotinate D-ribonucleotide + Diphosphate ⇌ H+ + Nicotinate + 5-Phospho-alpha-D-ribose 1-diphosphate | cytosol | - | - | -
Phosphoglycerate kinase | 3-Phospho-D-glyceroyl phosphate + ADP ⇌ 3-Phospho-D-glycerate + ATP | cytosol | - | EXC72_RS08215 [WP_019151877_1] | -
Phosphoglycerate mutase | 3-Phospho-D-glycerate ⇌ D-Glycerate 2-phosphate | cytosol | 5.4.2.12 | WP_019150509.1 | -
Xylose isomerase | D-Fructose → D-Glucose | cytosol | 5.3.1.5 | xylA [WP_026076576_1] | -
Ferredoxin : nadp reductase | H+ + NADH + 2 NADP+ + Ferredoxin (reduced form 4:2) → NAD+ + 2 NADPH + Ferredoxin (oxidized form 4:2) | cytosol | - | WP_019151398.1 | -
Pyruvate synthase | CoA + Pyruvate + Ferredoxin (oxidized form 4:2) ⇌ Acetyl-CoA + CO2 + H+ + Ferredoxin (reduced form 4:2) | cytosol | - | nifJ [WP_026076596_1] | -